One subsystem of Phenylobacterium-zucineum (paromita98/RECONSTRUCTION-OF-GENOME-SCALE-METABOLIC-MODEL), a genome-scale metabolic model of Phenylobacterium zucineum: 6 reactions and 1 gene.

reaction | equation | compartment | EC | gene rule | PMID
CTP:alpha-D-glucose-1-phosphate cytidylyltransferase | Glucose-1-phosphate + CTP ⇌ PPi + CDP-glucose | cytosol | 2.7.7.33 | NC_011144_1_519131_519892 | -
alpha-D-Glucose 1-phosphate 1,6-phosphomutase | Glucose-1-phosphate ⇌ D-glucose-6-phosphate | cytosol | 5.4.2.2, 2.7.5.1 | - | -
D-Ribose 1,5-phosphomutase | Ribose 1-phosphate ⇌ ribose-5-phosphate | cytosol | 5.4.2.2, 2.7.5.1 | - | -
alpha-D-Hexose 1-phosphate 1,6-phosphomutase | alpha-D-Hexose 1-phosphate ⇌ alpha-D-Hexose 6-phosphate | cytosol | 5.4.2.2, 2.7.5.1 | - | -
alpha-D-glucose 1,6-phosphomutase | Glucose-1-phosphate ⇌ beta-D-Glucose 6-phosphate | cytosol | 5.4.2.2, 2.7.5.1 | - | -
D-Ribose 1,5-phosphomutase | Ribose 1-phosphate ⇌ alpha-D-Ribose 5-phosphate | cytosol | 5.4.2.2, 2.7.5.1 | - | -

Subsystem: streptomycin biosynthesis